Pathway: Metabolic pathways - Brassica oleracea (wild cabbage) (part 4 of 14)
KEGG pathway boe01100
Organism: Brassica oleracea (wild cabbage) (Eukaryotes > Plants > Eudicots > Mustard family)
Derived from the reference map by orthology, which does not show that the pathway is active here.

[Gibberellin A12 biosynthesis, plants, GAPP => GA12 (module M00927, complete in this genome)]
8) Gibberellin A12 aldehyde <=> Gibberellin A12. Gibberellin A12 aldehyde + [Reduced NADPH---hemoprotein reductase] + Oxygen <=> Gibberellin A12 + [Oxidized NADPH---hemoprotein reductase] + H2O (R06297, EC 1.14.14.107). Catalysed by ent-kaurenoic acid monooxygenase: 106292794, 106337055.

[Gibberellin A4/A1 biosynthesis, plants, GA12/GA53 => GA4/GA1 (module M00928, complete in this genome)]
1) Gibberellin A12 <=> Gibberellin A15 open lactone. Gibberellin A12 + 2-Oxoglutarate + Oxygen <=> Gibberellin A15 open lactone + Succinate + CO2 (R06322, EC 1.14.11.12). Catalysed by gibberellin-44 dioxygenase: 106293250, 106298705, 106299748, 106303389, 106313822, 106316206, 106317260, 106325361, 106325552, 106332657, 106340955.
2) Gibberellin A15 open lactone <=> Gibberellin A24. Gibberellin A15 open lactone + 2-Oxoglutarate + Oxygen <=> Gibberellin A24 + Succinate + CO2 + H2O (R06323, EC 1.14.11.12). Catalysed by gibberellin-44 dioxygenase: 106293250, 106298705, 106299748, 106303389, 106313822, 106316206, 106317260, 106325361, 106325552, 106332657, 106340955.
3) Gibberellin A24 <=> Gibberellin A9. Gibberellin A24 <=> Gibberellin A9 + CO2 (R06326, EC 1.14.11.12). Catalysed by gibberellin-44 dioxygenase: 106293250, 106298705, 106299748, 106303389, 106313822, 106316206, 106317260, 106325361, 106325552, 106332657, 106340955.
4) Gibberellin A9 <=> Gibberellin A4. Gibberellin A9 + 2-Oxoglutarate + Oxygen <=> Gibberellin A4 + Succinate + CO2 (R06336, EC 1.14.11.15). Catalysed by gibberellin 3beta-dioxygenase: 106293027, 106298192, 106311184, 106325906, 106326604, 106334026.
5) New starting compound: Gibberellin A53 <=> Gibberellin A44 diacid. Gibberellin A53 + 2-Oxoglutarate + Oxygen <=> Gibberellin A44 diacid + Succinate + CO2 (R05097, EC 1.14.11.12). Catalysed by gibberellin-44 dioxygenase: 106293250, 106298705, 106299748, 106303389, 106313822, 106316206, 106317260, 106325361, 106325552, 106332657, 106340955.
6) Gibberellin A44 diacid <=> Gibberellin A19. Gibberellin A44 diacid + 2-Oxoglutarate + Oxygen <=> Gibberellin A19 + Succinate + CO2 + H2O (R03806, EC 1.14.11.12). Catalysed by gibberellin-44 dioxygenase: 106293250, 106298705, 106299748, 106303389, 106313822, 106316206, 106317260, 106325361, 106325552, 106332657, 106340955.
7) Gibberellin A19 <=> Gibberellin A20. Gibberellin A19 + 2 2-Oxoglutarate + 2 Oxygen <=> Gibberellin A20 + 3 CO2 + 2 Succinate + H2O (R03807, EC 1.14.11.12). Catalysed by gibberellin-44 dioxygenase: 106293250, 106298705, 106299748, 106303389, 106313822, 106316206, 106317260, 106325361, 106325552, 106332657, 106340955.
8) Gibberellin A20 <=> Gibberellin A1. Gibberellin A20 + 2-Oxoglutarate + Oxygen <=> Gibberellin A1 + Succinate + CO2 (R03009, EC 1.14.11.15). Catalysed by gibberellin 3beta-dioxygenase: 106293027, 106298192, 106311184, 106325906, 106326604, 106334026.

[Shikimate pathway, phosphoenolpyruvate + erythrose-4P => chorismate (module M00022, complete in this genome)]
1) Phosphoenolpyruvate + D-Erythrose 4-phosphate <=> 2-Dehydro-3-deoxy-D-arabino-heptonate 7-phosphate. Phosphoenolpyruvate + D-Erythrose 4-phosphate + H2O <=> 2-Dehydro-3-deoxy-D-arabino-heptonate 7-phosphate + Orthophosphate (R01826, EC 2.5.1.54). Catalysed by 3-deoxy-7-phosphoheptulonate synthase: 106295380, 106296412, 106307258, 106313263, 106328518.
2) 2-Dehydro-3-deoxy-D-arabino-heptonate 7-phosphate <=> 3-Dehydroquinate. 2-Dehydro-3-deoxy-D-arabino-heptonate 7-phosphate <=> 3-Dehydroquinate + Orthophosphate (R03083, EC 4.2.3.4). Catalysed by 3-dehydroquinate synthase: 106318526.
3) 3-Dehydroquinate <=> 3-Dehydroshikimate. 3-Dehydroquinate <=> 3-Dehydroshikimate + H2O (R03084, EC 4.2.1.10). Catalysed by 3-dehydroquinate dehydratase / shikimate dehydrogenase: 106330006, 106335320, 106344027.
4) 3-Dehydroshikimate <=> Shikimate. Shikimate + NADP+ <=> 3-Dehydroshikimate + NADPH + H+ (R02413, EC 1.1.1.25). Catalysed by 3-dehydroquinate dehydratase / shikimate dehydrogenase: 106330006, 106335320, 106344027.
5) Shikimate <=> Shikimate 3-phosphate. ATP + Shikimate <=> ADP + Shikimate 3-phosphate (R02412, EC 2.7.1.71). Catalysed by shikimate kinase: 106301245, 106309852, 106342414.
6) Shikimate 3-phosphate <=> 5-O-(1-Carboxyvinyl)-3-phosphoshikimate. Phosphoenolpyruvate + Shikimate 3-phosphate <=> Orthophosphate + 5-O-(1-Carboxyvinyl)-3-phosphoshikimate (R03460, EC 2.5.1.19). Catalysed by 3-phosphoshikimate 1-carboxyvinyltransferase: 106336357, 106343064.
7) 5-O-(1-Carboxyvinyl)-3-phosphoshikimate <=> Chorismate. 5-O-(1-Carboxyvinyl)-3-phosphoshikimate <=> Chorismate + Orthophosphate (R01714, EC 4.2.3.5). Catalysed by chorismate synthase: 106295042, 106307570.

[C5 isoprenoid biosynthesis, mevalonate pathway (module M00095, complete in this genome)]
1) Acetyl-CoA <=> Acetoacetyl-CoA. Reaction R00238 (106306673, 106313526, 106317871, 106307509, 106327682, 106336485, 106337164, 106342622), as in step 28 of module M00087.
2) Acetoacetyl-CoA + Acetyl-CoA <=> (S)-3-Hydroxy-3-methylglutaryl-CoA. (S)-3-Hydroxy-3-methylglutaryl-CoA + CoA <=> Acetyl-CoA + H2O + Acetoacetyl-CoA (R01978, EC 2.3.3.10). Catalysed by hydroxymethylglutaryl-CoA synthase: 106313237, 106318885.
3) (S)-3-Hydroxy-3-methylglutaryl-CoA <=> (R)-Mevalonate. (R)-Mevalonate + CoA + 2 NADP+ <=> (S)-3-Hydroxy-3-methylglutaryl-CoA + 2 NADPH + 2 H+ (R02082, EC 1.1.1.34). Catalysed by hydroxymethylglutaryl-CoA reductase (NADPH): 106298164, 106302431, 106327567.
4) (R)-Mevalonate <=> (R)-5-Phosphomevalonate. ATP + (R)-Mevalonate <=> ADP + (R)-5-Phosphomevalonate (R02245, EC 2.7.1.36). Catalysed by mevalonate kinase: 106318919, 106325108.
5) (R)-5-Phosphomevalonate <=> (R)-5-Diphosphomevalonate. ATP + (R)-5-Phosphomevalonate <=> ADP + (R)-5-Diphosphomevalonate (R03245, EC 2.7.4.2). Catalysed by phosphomevalonate kinase: 106307389.
6) (R)-5-Diphosphomevalonate <=> Isopentenyl diphosphate. ATP + (R)-5-Diphosphomevalonate <=> ADP + Orthophosphate + Isopentenyl diphosphate + CO2 (R01121, EC 4.1.1.33). Catalysed by diphosphomevalonate decarboxylase: 106309559, 106343072.
7) Isopentenyl diphosphate <=> Dimethylallyl diphosphate. Reaction R01123 (106295743, 106335384, 106336209, 106338264), as in step 8 of module M00096.

[Tryptophan biosynthesis, chorismate => tryptophan (module M00023, complete in this genome)]
1) Chorismate <=> Anthranilate. Chorismate + Ammonia <=> Anthranilate + Pyruvate + H2O (R00985, EC 4.1.3.27). Catalysed by anthranilate synthase component I: 106318281, 106328027, 106336085; anthranilate synthase component II: 106328800, 106343720. Alternatively: Chorismate + L-Glutamine <=> Anthranilate + Pyruvate + L-Glutamate (R00986, EC 4.1.3.27). Catalysed by anthranilate synthase component I: 106318281, 106328027, 106336085; anthranilate synthase component II: 106328800, 106343720.
2) Anthranilate <=> N-(5-Phospho-D-ribosyl)anthranilate. N-(5-Phospho-D-ribosyl)anthranilate + Diphosphate <=> Anthranilate + 5-Phospho-alpha-D-ribose 1-diphosphate (R01073, EC 2.4.2.18). Catalysed by anthranilate phosphoribosyltransferase: 106315408, 106320295.
3) N-(5-Phospho-D-ribosyl)anthranilate <=> 1-(2-Carboxyphenylamino)-1-deoxy-D-ribulose 5-phosphate (R03509, EC 5.3.1.24). Catalysed by phosphoribosylanthranilate isomerase: 106327054.
4) 1-(2-Carboxyphenylamino)-1-deoxy-D-ribulose 5-phosphate <=> Indoleglycerol phosphate. 1-(2-Carboxyphenylamino)-1-deoxy-D-ribulose 5-phosphate <=> Indoleglycerol phosphate + CO2 + H2O (R03508, EC 4.1.1.48). Catalysed by indole-3-glycerol phosphate synthase: 106306675, 106334942.
5) Indoleglycerol phosphate <=> L-Tryptophan. L-Serine + Indoleglycerol phosphate <=> L-Tryptophan + D-Glyceraldehyde 3-phosphate + H2O (R02722, EC 4.2.1.20). Catalysed by tryptophan synthase alpha chain: 106307643, 106317904; tryptophan synthase beta chain: 106295867, 106302353, 106303229, 106305825, 106308133, 106319040; tryptophan synthase beta chain: 106337138, 106339684.

[Ornithine biosynthesis, glutamate => ornithine (module M00028, complete in this genome)]
1) L-Glutamate <=> N-Acetyl-L-glutamate. Acetyl-CoA + L-Glutamate <=> CoA + N-Acetyl-L-glutamate (R00259, EC 2.3.1.1). Catalysed by glutamate N-acetyltransferase / amino-acid N-acetyltransferase: 106342469, 106342767; amino-acid N-acetyltransferase: 106307016, 106313218.
2) N-Acetyl-L-glutamate <=> N-Acetyl-L-glutamate 5-phosphate. ATP + N-Acetyl-L-glutamate <=> ADP + N-Acetyl-L-glutamate 5-phosphate (R02649, EC 2.7.2.8). Catalysed by acetylglutamate kinase: 106307631, 106337426.
3) N-Acetyl-L-glutamate 5-phosphate <=> N-Acetyl-L-glutamate 5-semialdehyde. N-Acetyl-L-glutamate 5-semialdehyde + Orthophosphate + NADP+ <=> N-Acetyl-L-glutamate 5-phosphate + NADPH + H+ (R03443, EC 1.2.1.38). Catalysed by N-acetyl-gamma-glutamyl-phosphate reductase: 106320081.
4) N-Acetyl-L-glutamate 5-semialdehyde <=> N-Acetylornithine. N-Acetylornithine + 2-Oxoglutarate <=> N-Acetyl-L-glutamate 5-semialdehyde + L-Glutamate (R02283, EC 2.6.1.11). Catalysed by acetylornithine aminotransferase: 106299775, 106321389.
5) N-Acetylornithine <=> L-Ornithine. N-Acetylornithine + H2O <=> Acetate + L-Ornithine (R00669, EC 3.5.1.14, 3.5.1.16). Catalysed by acetylornithine deacetylase: 106305722, 106311717; aminoacylase: 106300828, 106303509, 106309201, 106335773. Alternatively: N-Acetylornithine + L-Glutamate <=> L-Ornithine + N-Acetyl-L-glutamate (R02282, EC 2.3.1.35). Catalysed by glutamate N-acetyltransferase / amino-acid N-acetyltransferase: 106342469, 106342767.

[Pyrimidine degradation, uracil => beta-alanine, thymine => 3-aminoisobutanoate (module M00046, complete in this genome)]
1) Uracil <=> 5,6-Dihydrouracil. 5,6-Dihydrouracil + NADP+ <=> Uracil + NADPH + H+ (R00978, EC 1.3.1.2). Catalysed by dihydropyrimidine dehydrogenase (NADP+): 106293455, 106343135.
2) 5,6-Dihydrouracil <=> 3-Ureidopropionate. 5,6-Dihydrouracil + H2O <=> 3-Ureidopropionate (R02269, EC 3.5.2.2). Catalysed by dihydropyrimidinase: 106313154.
3) 3-Ureidopropionate <=> beta-Alanine. 3-Ureidopropionate + H2O <=> beta-Alanine + CO2 + Ammonia (R00905, EC 3.5.1.6). Catalysed by beta-ureidopropionase: 106313322, 106335428.
4) New starting compound: Thymine <=> (R)-5,6-Dihydrothymine. (R)-5,6-Dihydrothymine + NADP+ <=> Thymine + NADPH + H+ (R01415, EC 1.3.1.2). Catalysed by dihydropyrimidine dehydrogenase (NADP+): 106293455, 106343135.
5) (R)-5,6-Dihydrothymine <=> (R)-3-Ureidoisobutyrate. (R)-5,6-Dihydrothymine + H2O <=> (R)-3-Ureidoisobutyrate (R03055, EC 3.5.2.2). Catalysed by dihydropyrimidinase: 106313154.
6) (R)-3-Ureidoisobutyrate <=> (R)-3-Amino-2-methylpropanoate. (R)-3-Ureidoisobutyrate + H2O <=> (R)-3-Amino-2-methylpropanoate + CO2 + Ammonia (R04666, EC 3.5.1.6). Catalysed by beta-ureidopropionase: 106313322, 106335428.

[Glyoxylate cycle (module M00012, complete in this genome)]
1) Acetyl-CoA + Oxaloacetate <=> Citrate. Reaction R00351 (106301011, 106309187, 106311978, 106311979, 106328208, 106339817, 106342475, 106342711, 106342856), as in step 1 of module M00009.
2) Citrate <=> cis-Aconitate. Reaction R01325 (106306006, 106308688, 106311729, 106334951, 106335251), as in step 2 of module M00009.
3) cis-Aconitate <=> Isocitrate. Reaction R01900 (106306006, 106308688, 106311729, 106334951, 106335251), as in step 2 of module M00009.
4) Isocitrate <=> Glyoxylate. Isocitrate <=> Succinate + Glyoxylate (R00479, EC 4.1.3.1). Catalysed by isocitrate/methylisocitrate lyase: 106329442, 106343626.
5) Acetyl-CoA + Glyoxylate <=> (S)-Malate. (S)-Malate + CoA <=> Acetyl-CoA + H2O + Glyoxylate (R00472, EC 2.3.3.9). Catalysed by malate synthase: 106327490.
6) (S)-Malate <=> Oxaloacetate. Reaction R00342 (106293213, 106307165, 106318737, 106319444, 106296346, 106301033, 106302879, 106318964, 106326868, 106328331, 106336113, 106336611, 106344959), as in step 10 of module M00009.

[C4-dicarboxylic acid cycle, NAD - malic enzyme type (module M00171, complete in this genome)]
1) Phosphoenolpyruvate <=> Oxaloacetate. Orthophosphate + Oxaloacetate <=> H2O + Phosphoenolpyruvate + CO2 (R00345, EC 4.1.1.31). Catalysed by phosphoenolpyruvate carboxylase: 106295413, 106298591, 106330245.
2) Oxaloacetate <=> L-Aspartate. L-Aspartate + 2-Oxoglutarate <=> Oxaloacetate + L-Glutamate (R00355, EC 2.6.1.1). Catalysed by aspartate aminotransferase, chloroplastic: 106302007, 106310007; aspartate aminotransferase, cytoplasmic: 106313035, 106316667, 106320409, 106322507, 106327623, 106335545, 106338421, 106339799; aspartate aminotransferase, mitochondrial: 106336660, 106341740.
3) L-Aspartate <=> Oxaloacetate. Reaction R00355 (106302007, 106310007, 106313035, 106316667, 106320409, 106322507, 106327623, 106335545, 106338421, 106339799, 106336660, 106341740), as in step 2 of module M00171.
4) Oxaloacetate <=> (S)-Malate. Reaction R00342 (106293213, 106307165, 106318737, 106319444, 106296346, 106301033, 106302879, 106318964, 106326868, 106328331, 106336113, 106336611, 106344959), as in step 10 of module M00009.
5) (S)-Malate <=> Pyruvate. (S)-Malate + NAD+ <=> Pyruvate + CO2 + NADH + H+ (R00214, EC 1.1.1.39). Catalysed by malate dehydrogenase (decarboxylating): 106318356, 106318857, 106328013.
6) Pyruvate <=> L-Alanine. L-Alanine + 2-Oxoglutarate <=> Pyruvate + L-Glutamate (R00258, EC 2.6.1.2). Catalysed by alanine transaminase: 106295623, 106312750, 106312804; glutamate--glyoxylate aminotransferase: 106295814, 106296220, 106312468.
7) L-Alanine <=> Pyruvate. Reaction R00258 (106295623, 106312750, 106312804, 106295814, 106296220, 106312468), as in step 6 of module M00171.
8) Pyruvate <=> Phosphoenolpyruvate. ATP + Pyruvate + Orthophosphate <=> AMP + Phosphoenolpyruvate + Diphosphate (R00206, EC 2.7.9.1). Catalysed by pyruvate, orthophosphate dikinase: 106306461, 106309143.

[Pyrimidine deoxyribonucleotide biosynthesis, UDP => dTTP (module M00938, complete in this genome)]
1) UDP <=> dUDP. Reaction R02018 (106307075, 106308144, 106315314, 106335868, 106301288, 106306348, 106322519), as in step 7 of module M00053.
2) dUDP <=> dUTP. Reaction R02331 (106311831, 106313740, 106317834, 106321604, 106329117, 106334662), as in step 8 of module M00053.
3) dUTP <=> dUMP. dUTP + H2O <=> dUMP + Diphosphate (R02100, EC 3.6.1.23). Catalysed by dUTP diphosphatase: 106334459.
4) dUMP <=> dTMP. dUMP + 5,10-Methylenetetrahydrofolate <=> Dihydrofolate + dTMP (R02101, EC 2.1.1.45). Catalysed by dihydrofolate reductase / thymidylate synthase: 106309714, 106328327, 106329435.
5) dTMP <=> dTDP. ATP + dTMP <=> ADP + dTDP (R02094, EC 2.7.4.9). Catalysed by dTMP kinase: 106318409.
6) dTDP <=> dTTP. ATP + dTDP <=> ADP + dTTP (R02093, EC 2.7.4.6). Catalysed by nucleoside-diphosphate kinase: 106311831, 106313740, 106317834, 106321604, 106329117, 106334662.

[Thiamine biosynthesis, plants, AIR (+ NAD+) => TMP/thiamine/TPP (module M00897, complete in this genome)]
1) Glycine + NAD+ <=> ADP-5-ethyl-4-methylthiazole-2-carboxylate. NAD+ + Glycine + [Protein]-L-cysteine <=> ADP-5-ethyl-4-methylthiazole-2-carboxylate + Nicotinamide + [Protein]-dehydroalanine + 3 H2O (R10685, EC 2.4.2.60). Catalysed by cysteine-dependent adenosine diphosphate thiazole synthase: 106318832, 106327201, 106335239.
2) ADP-5-ethyl-4-methylthiazole-2-carboxylate <=> 2-(2-Carboxy-4-methylthiazol-5-yl)ethyl phosphate. Reaction R10711. No gene is listed for this step.
3) New starting compound: Aminoimidazole ribotide <=> 4-Amino-2-methyl-5-(phosphooxymethyl)pyrimidine. Aminoimidazole ribotide + S-Adenosyl-L-methionine <=> 4-Amino-2-methyl-5-(phosphooxymethyl)pyrimidine + 5'-Deoxyadenosine + L-Methionine + Formate + CO (R03472, EC 4.1.99.17). Catalysed by phosphomethylpyrimidine synthase: 106342079.
4) 4-Amino-2-methyl-5-(phosphooxymethyl)pyrimidine <=> 4-Amino-5-hydroxymethyl-2-methylpyrimidine diphosphate. ATP + 4-Amino-2-methyl-5-(phosphooxymethyl)pyrimidine <=> ADP + 4-Amino-5-hydroxymethyl-2-methylpyrimidine diphosphate (R04509, EC 2.7.4.7). Catalysed by hydroxymethylpyrimidine kinase / phosphomethylpyrimidine kinase / thiamine-phosphate diphosphorylase: 106295544.
5) 4-Amino-5-hydroxymethyl-2-methylpyrimidine diphosphate + 2-(2-Carboxy-4-methylthiazol-5-yl)ethyl phosphate <=> Thiamin monophosphate. 4-Amino-5-hydroxymethyl-2-methylpyrimidine diphosphate + 2-(2-Carboxy-4-methylthiazol-5-yl)ethyl phosphate <=> Thiamin monophosphate + Diphosphate + CO2 (R10712, EC 2.5.1.3). Catalysed by hydroxymethylpyrimidine kinase / phosphomethylpyrimidine kinase / thiamine-phosphate diphosphorylase: 106295544.
6) Thiamin monophosphate <=> Thiamine. Thiamin monophosphate + H2O <=> Thiamine + Orthophosphate (R02135, EC 3.1.3.100). Catalysed by ribosome biogenesis GTPase / thiamine phosphate phosphatase: 106300705; thiamine phosphate phosphatase / amino-HMP aminohydrolase: 106320598.
7) Thiamine <=> Thiamin diphosphate. ATP + Thiamine <=> AMP + Thiamin diphosphate (R00619, EC 2.7.6.2). Catalysed by thiamine pyrophosphokinase: 106292740, 106310006.

[Guanine ribonucleotide biosynthesis, IMP => GDP,GTP (module M00050, complete in this genome)]
1) IMP <=> Xanthosine 5'-phosphate. IMP + NAD+ + H2O <=> Xanthosine 5'-phosphate + NADH + H+ (R01130, EC 1.1.1.205). Catalysed by IMP dehydrogenase: 106295997, 106296370.
2) Xanthosine 5'-phosphate <=> GMP. ATP + Xanthosine 5'-phosphate + Ammonia <=> AMP + Diphosphate + GMP (R01230, EC 6.3.5.2). Catalysed by GMP synthase (glutamine-hydrolysing): 106319451. Alternatively: ATP + Xanthosine 5'-phosphate + L-Glutamine + H2O <=> AMP + Diphosphate + GMP + L-Glutamate (R01231, EC 6.3.5.2). Catalysed by GMP synthase (glutamine-hydrolysing): 106319451.
3) GMP <=> GDP. ATP + GMP <=> ADP + GDP (R00332, EC 2.7.4.8). Catalysed by guanylate kinase: 106298319, 106307380, 106320496, 106337114.
4) GDP <=> GTP. ATP + GDP <=> ADP + GTP (R00330, EC 2.7.4.6). Catalysed by nucleoside-diphosphate kinase: 106311831, 106313740, 106317834, 106321604, 106329117, 106334662.

[Pyrimidine ribonucleotide biosynthesis, UMP => UDP/UTP,CDP/CTP (module M00052, complete in this genome)]
1) UMP <=> UDP. ATP + UMP <=> ADP + UDP (R00158, EC 2.7.4.14, 2.7.4.22). Catalysed by uridylate kinase: 106295953, 106327982; UMP-CMP kinase: 106303586, 106307295, 106311535, 106315484, 106325104.
2) UDP <=> UTP. ATP + UDP <=> ADP + UTP (R00156, EC 2.7.4.6). Catalysed by nucleoside-diphosphate kinase: 106311831, 106313740, 106317834, 106321604, 106329117, 106334662.
3) UTP <=> CTP. ATP + UTP + Ammonia <=> ADP + Orthophosphate + CTP (R00571, EC 6.3.4.2). Catalysed by CTP synthase: 106294893, 106296079, 106301813, 106307021, 106315431, 106321499, 106323594, 106339887. Alternatively: ATP + UTP + L-Glutamine + H2O <=> ADP + Orthophosphate + CTP + L-Glutamate (R00573, EC 6.3.4.2). Catalysed by CTP synthase: 106294893, 106296079, 106301813, 106307021, 106315431, 106321499, 106323594, 106339887.
4) CTP <=> CDP. ATP + CDP <=> ADP + CTP (R00570, EC 2.7.4.6). Catalysed by nucleoside-diphosphate kinase: 106311831, 106313740, 106317834, 106321604, 106329117, 106334662.

[Flavanone biosynthesis, phenylalanine => naringenin (module M00137, complete in this genome)]
1) L-Phenylalanine <=> trans-Cinnamate. Reaction R00697 (106342166), as in step 1 of module M00039.
2) trans-Cinnamate <=> 4-Coumarate. Reaction R02253 (106295375, 106329505, 106336023, 106337156, 106342634), as in step 2 of module M00039.
3) 4-Coumarate <=> p-Coumaroyl-CoA. Reaction R01616 (106293547, 106296384, 106300440, 106305397, 106316360, 106316391, 106318731, 106318984, 106330324, 106335342, 106343486, 106344136), as in step 4 of module M00039.
4) p-Coumaroyl-CoA <=> Naringenin chalcone. p-Coumaroyl-CoA + 3 Malonyl-CoA <=> Naringenin chalcone + 4 CoA + 3 CO2 (R01613, EC 2.3.1.74). Catalysed by chalcone synthase: 106312851, 106313587, 106324440, 106324842, 106327741, 106328481.
5) Naringenin chalcone <=> Naringenin. Naringenin <=> Naringenin chalcone (R02446, EC 5.5.1.6). Catalysed by chalcone isomerase: 106316013.

[Tyrosine degradation, tyrosine => homogentisate (module M00044, complete in this genome)]
1) L-Tyrosine <=> 3-(4-Hydroxyphenyl)pyruvate. L-Tyrosine + 2-Oxoglutarate <=> 3-(4-Hydroxyphenyl)pyruvate + L-Glutamate (R00734, EC 2.6.1.1, 2.6.1.5, 2.6.1.9). Catalysed by aspartate aminotransferase, chloroplastic: 106302007, 106310007; tyrosine aminotransferase: 106292912, 106296601, 106306456, 106307600, 106310556, 106327911, 106332189; histidinol-phosphate aminotransferase: 106296700, 106322688; aspartate aminotransferase, cytoplasmic: 106313035, 106316667, 106320409, 106322507, 106327623, 106335545, 106338421, 106339799; aspartate aminotransferase, mitochondrial: 106336660, 106341740; bifunctional aspartate aminotransferase and glutamate/aspartate-prephenate aminotransferase: 106311364, 106337354.
2) 3-(4-Hydroxyphenyl)pyruvate <=> Homogentisate. 3-(4-Hydroxyphenyl)pyruvate + Oxygen <=> Homogentisate + CO2 (R02521, EC 1.13.11.27). Catalysed by 4-hydroxyphenylpyruvate dioxygenase: 106294706, 106310776.
3) Homogentisate <=> 4-Maleylacetoacetate. Homogentisate + Oxygen <=> 4-Maleylacetoacetate (R02519, EC 1.13.11.5). Catalysed by homogentisate 1,2-dioxygenase: 106327275.
4) 4-Maleylacetoacetate <=> 4-Fumarylacetoacetate (R03181, EC 5.2.1.2). Catalysed by maleylacetoacetate isomerase: 106307008, 106313625, 106324302.
5) 4-Fumarylacetoacetate <=> Acetoacetate + Fumarate. Acetoacetate + Fumarate <=> 4-Fumarylacetoacetate + H2O (R01364, EC 3.7.1.2). Catalysed by fumarylacetoacetase: 106343461.

[Pentose phosphate pathway, oxidative phase, glucose-6P => ribulose-5P (module M00006, complete in this genome)]
1) beta-D-Glucose 6-phosphate <=> D-Glucono-1,5-lactone 6-phosphate. beta-D-Glucose 6-phosphate + NADP+ <=> D-Glucono-1,5-lactone 6-phosphate + NADPH + H+ (R02736, EC 1.1.1.363, 1.1.1.49). Catalysed by glucose-6-phosphate 1-dehydrogenase: 106300865, 106301918, 106306122, 106311782, 106312442, 106318303, 106318371, 106334962. Alternatively: beta-D-Glucose 6-phosphate + NAD+ <=> D-Glucono-1,5-lactone 6-phosphate + NADH + H+ (R10907, EC 1.1.1.363). Catalysed by glucose-6-phosphate 1-dehydrogenase: 106300865, 106301918, 106306122, 106311782, 106312442, 106318303, 106318371, 106334962.
2) D-Glucono-1,5-lactone 6-phosphate <=> 6-Phospho-D-gluconate. D-Glucono-1,5-lactone 6-phosphate + H2O <=> 6-Phospho-D-gluconate (R02035, EC 3.1.1.31). Catalysed by 6-phosphogluconolactonase: 106292346, 106301222, 106301223, 106301403, 106305058, 106305066, 106308283, 106344354.
3) 6-Phospho-D-gluconate <=> D-Ribulose 5-phosphate. 6-Phospho-D-gluconate + NADP+ <=> D-Ribulose 5-phosphate + CO2 + NADPH + H+ (R01528, EC 1.1.1.44). Catalysed by 6-phosphogluconate dehydrogenase: 106293463, 106317971, 106340355, 106342558. Alternatively: 6-Phospho-D-gluconate + NAD+ <=> D-Ribulose 5-phosphate + CO2 + NADH + H+ (R10221, EC 1.1.1.343). Catalysed by 6-phosphogluconate dehydrogenase: 106293463, 106317971, 106340355, 106342558.

[Biotin biosynthesis, pimeloyl-ACP/CoA => biotin (module M00123, complete in this genome)]
1) Pimeloyl-[acyl-carrier protein] <=> 8-Amino-7-oxononanoate. Pimeloyl-[acyl-carrier protein] + L-Alanine <=> 8-Amino-7-oxononanoate + Acyl-carrier protein + CO2 (R10124, EC 2.3.1.47). Catalysed by 8-amino-7-oxononanoate synthase: 106319312.
2) New starting compound: Pimeloyl-CoA <=> 8-Amino-7-oxononanoate. Pimeloyl-CoA + L-Alanine <=> 8-Amino-7-oxononanoate + CoA + CO2 (R03210, EC 2.3.1.47). Catalysed by 8-amino-7-oxononanoate synthase: 106319312.
3) 8-Amino-7-oxononanoate <=> 7,8-Diaminononanoate. S-Adenosyl-L-methionine + 8-Amino-7-oxononanoate <=> S-Adenosyl-4-methylthio-2-oxobutanoate + 7,8-Diaminononanoate (R03231, EC 2.6.1.62). Catalysed by bifunctional dethiobiotin synthetase / spermidine---8-amino-7-oxononanoate transaminase: 106319268, 106336470, 106344307.
4) 7,8-Diaminononanoate <=> Dethiobiotin. ATP + 7,8-Diaminononanoate + CO2 <=> ADP + Orthophosphate + Dethiobiotin (R03182, EC 6.3.3.3). Catalysed by bifunctional dethiobiotin synthetase / spermidine---8-amino-7-oxononanoate transaminase: 106319268, 106336470, 106344307.
5) Dethiobiotin <=> Biotin. Dethiobiotin + Sulfur donor + 2 S-Adenosyl-L-methionine + 2 e- + 2 H+ <=> Biotin + 2 L-Methionine + 2 5'-Deoxyadenosine (R01078, EC 2.8.1.6). Catalysed by biotin synthase: 106331508, 106337155.

[Sphingosine biosynthesis (module M00099, complete in this genome)]
1) Palmitoyl-CoA <=> 3-Dehydrosphinganine. Palmitoyl-CoA + L-Serine <=> 3-Dehydrosphinganine + CoA + CO2 (R01281, EC 2.3.1.50). Catalysed by serine palmitoyltransferase: 106301665, 106313514, 106327230, 106329014, 106336155.
2) 3-Dehydrosphinganine <=> Sphinganine. Sphinganine + NADP+ <=> 3-Dehydrosphinganine + NADPH + H+ (R02978, EC 1.1.1.102). Catalysed by 3-dehydrosphinganine reductase: 106319364, 106343764.
3) Sphinganine <=> Dihydroceramide. Acyl-CoA + Sphinganine <=> CoA + Dihydroceramide (R06517, EC 2.3.1.291). Catalysed by ceramide synthase: 106296166, 106323887, 106336069.
4) Dihydroceramide <=> N-Acylsphingosine. Dihydroceramide + 2 Ferrocytochrome b5 + Oxygen + 2 H+ <=> N-Acylsphingosine + 2 Ferricytochrome b5 + 2 H2O (R06519, EC 1.14.19.17). Catalysed by sphingolipid 4-desaturase/C4-monooxygenase: 106317439.
5) N-Acylsphingosine <=> Sphingosine. N-Acylsphingosine + H2O <=> Fatty acid + Sphingosine (R01494, EC 3.5.1.23). Catalysed by neutral ceramidase: 106312673, 106337729, 106342102, 106344265.

[N-glycan precursor trimming (module M00073, complete in this genome)]
1) (Glc)3 (GlcNAc)2 (Man)9 (Asn)1 <=> (Glc)2 (GlcNAc)2 (Man)9 (Asn)1. H2O + G00009 <=> beta-D-Glucose + G00171 (R05979, EC 3.2.1.106). Catalysed by mannosyl-oligosaccharide glucosidase: 106300894, 106304711.
2) (Glc)2 (GlcNAc)2 (Man)9 (Asn)1 <=> (Glc)1 (GlcNAc)2 (Man)9 (Asn)1. H2O + G00171 <=> D-Glucose + G00010 (R05980, EC 3.2.1.207). Catalysed by mannosyl-oligosaccharide alpha-1,3-glucosidase: 106318077, 106335136.
3) (Glc)1 (GlcNAc)2 (Man)9 (Asn)1 <=> (GlcNAc)2 (Man)9 (Asn)1. H2O + G00010 <=> D-Glucose + G00011 (R05981, EC 3.2.1.207). Catalysed by mannosyl-oligosaccharide alpha-1,3-glucosidase: 106318077, 106335136.
4) (GlcNAc)2 (Man)9 (Asn)1 <=> (GlcNAc)2 (Man)8 (Asn)1. H2O + G00011 <=> D-Mannose + G10694 (R06722, EC 3.2.1.209). Catalysed by endoplasmic reticulum Man9GlcNAc2 1,2-alpha-mannosidase: 106295385, 106328390.
5) (GlcNAc)2 (Man)8 (Asn)1 <=> (GlcNAc)2 (Man)5 (Asn)1. G10694 + 3 H2O <=> G00012 + 3 D-Mannose (R12479, EC 3.2.1.113). Catalysed by mannosyl-oligosaccharide alpha-1,2-mannosidase: 106300562, 106328708, 106335362, 106343312.

[Glycogen biosynthesis, glucose-1P => glycogen/starch (module M00854, complete in this genome)]
1) D-Glucose 1-phosphate <=> UDP-glucose. UTP + D-Glucose 1-phosphate <=> Diphosphate + UDP-glucose (R00289, EC 2.7.7.64, 2.7.7.9). Catalysed by UTP--glucose-1-phosphate uridylyltransferase: 106295603, 106316733, 106335267, 106343185; UDP-sugar pyrophosphorylase: 106307311, 106336398; UTP---glucose-1-phosphate uridylyltransferase: 106311908.
2) UDP-glucose <=> Amylose. UDP-glucose + Amylose <=> UDP + Amylose (R00292, EC 2.4.1.242). Catalysed by granule-bound starch synthase: 106295327.
3) From the substrate of step 1: D-Glucose 1-phosphate <=> ADP-glucose. ATP + D-Glucose 1-phosphate <=> Diphosphate + ADP-glucose (R00948, EC 2.7.7.27). Catalysed by glucose-1-phosphate adenylyltransferase: 106293760, 106306075, 106306142, 106306931, 106319363, 106320738, 106327347, 106343370.
4) ADP-glucose <=> Amylose. ADP-glucose + Amylose <=> ADP + Amylose (R02421, EC 2.4.1.21, 2.4.1.242). Catalysed by starch synthase: 106294697, 106295207, 106306804, 106311568, 106311944, 106328548, 106341219; granule-bound starch synthase: 106295327.
5) Amylose <=> Starch (R02110, EC 2.4.1.18). Catalysed by 1,4-alpha-glucan branching enzyme: 106295276, 106318630, 106342001, 106342514.

[Molybdenum cofactor biosynthesis, GTP => molybdenum cofactor (module M00880, complete in this genome)]
1) GTP <=> (8S)-3',8-Cyclo-7,8-dihydroguanosine 5'-triphosphate. GTP + S-Adenosyl-L-methionine + Reduced acceptor <=> (8S)-3',8-Cyclo-7,8-dihydroguanosine 5'-triphosphate + 5'-Deoxyadenosine + L-Methionine + Acceptor (R09394, EC 4.1.99.22). Catalysed by GTP 3',8-cyclase: 106335310.
2) (8S)-3',8-Cyclo-7,8-dihydroguanosine 5'-triphosphate <=> Precursor Z. (8S)-3',8-Cyclo-7,8-dihydroguanosine 5'-triphosphate + H2O <=> Precursor Z + Diphosphate (R11372, EC 4.6.1.17). Catalysed by cyclic pyranopterin monophosphate synthase: 106308005.
3) Precursor Z <=> Molybdopterin. Precursor Z + 2 Thiocarboxy-[sulfur-carrier protein] <=> Molybdopterin + 2 Sulfur-carrier protein (R09395, EC 2.8.1.12). Catalysed by molybdopterin synthase catalytic subunit: 106339220, 106341911.
4) Molybdopterin <=> Adenylated molybdopterin. ATP + Molybdopterin <=> Diphosphate + Adenylated molybdopterin (R09726, EC 2.7.7.75). Catalysed by gephyrin: 106336091.
5) Adenylated molybdopterin <=> Molybdoenzyme molybdenum cofactor. Adenylated molybdopterin + Molybdate <=> Molybdoenzyme molybdenum cofactor + AMP + H2O (R09735, EC 2.10.1.1). Catalysed by gephyrin: 106336091.

[Abscisic acid biosynthesis, plants, 9'-cis-neoxanthin/9-cis-violaxanthin => abscisic acid (module M00372, complete in this genome)]
1) 9'-cis-Neoxanthin <=> Xanthoxin. 9'-cis-Neoxanthin + Oxygen <=> Xanthoxin + C25-Allenic-apo-aldehyde (R06952, EC 1.13.11.51). Catalysed by 9-cis-epoxycarotenoid dioxygenase: 106293405, 106296147, 106296637, 106299768, 106304727, 106305032, 106307955, 106326515, 106329010, 106332377.
2) New starting compound: 9-cis-Violaxanthin <=> Xanthoxin. 9-cis-Violaxanthin + Oxygen <=> Xanthoxin + C25-Epoxy-apo-aldehyde (R06953, EC 1.13.11.51). Catalysed by 9-cis-epoxycarotenoid dioxygenase: 106293405, 106296147, 106296637, 106299768, 106304727, 106305032, 106307955, 106326515, 106329010, 106332377.
3) Xanthoxin <=> Abscisic aldehyde. Xanthoxin + NAD+ <=> Abscisic aldehyde + NADH + H+ (R06954, EC 1.1.1.288). Catalysed by xanthoxin dehydrogenase: 106300040.
4) Abscisic aldehyde <=> Abscisate. Abscisic aldehyde + H2O + Oxygen <=> Abscisate + Hydrogen peroxide (R06957, EC 1.2.3.14). Catalysed by abscisic-aldehyde oxidase: 106341984.

[Coenzyme A biosynthesis, pantothenate => CoA (module M00120, complete in this genome)]
1) Pantothenate <=> D-4'-Phosphopantothenate. ATP + Pantothenate <=> ADP + D-4'-Phosphopantothenate (R03018, EC 2.7.1.33). Catalysed by type II pantothenate kinase: 106312954.
2) D-4'-Phosphopantothenate <=> (R)-4'-Phosphopantothenoyl-L-cysteine. Reaction R04230 or R04231. No gene is listed for this step.
3) (R)-4'-Phosphopantothenoyl-L-cysteine <=> Pantetheine 4'-phosphate. (R)-4'-Phosphopantothenoyl-L-cysteine <=> Pantetheine 4'-phosphate + CO2 (R03269, EC 4.1.1.36). Catalysed by phosphopantothenoylcysteine decarboxylase: 106294243, 106331705, 106344837.
4) Pantetheine 4'-phosphate <=> Dephospho-CoA. ATP + Pantetheine 4'-phosphate <=> Diphosphate + Dephospho-CoA (R03035, EC 2.7.7.3). Catalysed by pantetheine-phosphate adenylyltransferase: 106304129, 106316486.
5) Dephospho-CoA <=> CoA. ATP + Dephospho-CoA <=> ADP + CoA (R00130, EC 2.7.1.24). Catalysed by dephospho-CoA kinase: 106328532.
